Pathway: Base excision repair - Pedobacter sp. PACM 27299
KEGG pathway pep03410
Organism: Pedobacter sp. PACM 27299 (Prokaryotes > Bacteria > Bacteroidota > Pedobacter)
Derived from the reference map by orthology, which does not show that the pathway is active here.
Class: Genetic Information Processing > Replication and repair

Base excision repair (BER) is the predominant DNA damage repair pathway for the processing of small base lesions, derived from oxidation and alkylation damages. BER is normally defined as DNA repair initiated by lesion-specific DNA glycosylases and completed by either of the two sub-pathways: short-patch BER where only one nucleotide is replaced and long-patch BER where 2-13 nucleotides are replaced. Each sub-pathway of BER relies on the formation of protein complexes that assemble at the site of the DNA lesion and facilitate repair in a coordinated fashion. This process of complex formation appears to provide an increase in specificity and efficiency to the BER pathway, thereby facilitating the maintenance of genome integrity by preventing the accumulation of highly toxic repair intermediates.

Genes
* AQ505_03700: endonuclease III [K10773; EC 3.2.2.-, 4.2.99.18]
* AQ505_19580: uracil-DNA glycosylase [K03648; EC 3.2.2.27]
* AQ505_25475: A/G-specific adenine glycosylase [K03575; EC 3.2.2.31]
* AQ505_10335: 3-methyladenine DNA glycosylase [K03652; EC 3.2.2.21]
* AQ505_21145: hypothetical protein [K10563; EC 3.2.2.23, 4.2.99.18]
* AQ505_16950: hypothetical protein [K10563; EC 3.2.2.23, 4.2.99.18]
* AQ505_12530: hypothetical protein [K10563; EC 3.2.2.23, 4.2.99.18]
* AQ505_10825: endonuclease [K05522; EC 3.2.2.-, 4.2.99.18]
* AQ505_23195: DNA repair protein [K01247; EC 3.2.2.21]
* AQ505_00860: DNA-3-methyladenine glycosylase [K01246; EC 3.2.2.20]
* AQ505_00560: exodeoxyribonuclease III [K01142; EC 3.1.11.2]
* AQ505_16085: exodeoxyribonuclease III [K01142; EC 3.1.11.2]
* AQ505_18830: hypothetical protein [K01142; EC 3.1.11.2]
* AQ505_00870: DNA polymerase I [K02335; EC 2.7.7.7]
* AQ505_03155: single-stranded-DNA-specific exonuclease RecJ [K07462; EC 3.1.-.-]
* AQ505_04725: DNA ligase [K01972; EC 6.5.1.2]
